Pathway: Galactose metabolism - Acinetobacter sp. NCu2D-2
KEGG pathway aciu00052
Organism: Acinetobacter sp. NCu2D-2 (Prokaryotes > Bacteria > other Gammaproteobacteria > Acinetobacter)
Projected from a reference pathway through KEGG orthologs, so not all of it need apply to this organism.
Class: Metabolism > Carbohydrate metabolism

Reactions
UDP-alpha-D-galactose <=> UDP-glucose. UDP-glucose <=> UDP-alpha-D-galactose (R00291, EC 5.1.3.2). Catalysed by UDP-glucose 4-epimerase: A3K93_05845, A3K93_12190.
D-Glucose 1-phosphate <=> UDP-glucose. UTP + D-Glucose 1-phosphate <=> Diphosphate + UDP-glucose (R00289, EC 2.7.7.9). Catalysed by UTP--glucose-1-phosphate uridylyltransferase: A3K93_12205.
D-Glucose 1-phosphate <=> alpha-D-Glucose 6-phosphate (R00959, EC 5.4.2.2). Catalysed by phosphomannomutase / phosphoglucomutase: A3K93_02690.
